Cardiolipin Biosynthesis CL(i-13:0/a-13:0/a-13:0/i-17:0)[rac] (SMP0357511)

Organism: Homo sapiens
Category: Metabolite Pathway / Metabolic

Summary:
Cardiolipin (CL) is an important component of the inner mitochondrial membrane where it constitutes about 20% of the total lipid composition. It is essential for the optimal function of numerous enzymes that are involved in mitochondrial energy metabolism (Wikipedia). Cardiolipin biosynthesis occurs mainly in the mitochondria, but there also exists an alternative synthesis route for CDP-diacylglycerol that takes place in the endoplasmic reticulum. This second route may supplement this pathway. All membrane-localized enzymes are coloured dark green in the image. First, dihydroxyacetone phosphate (or glycerone phosphate) from glycolysis is used by the cytosolic enzyme glycerol-3-phosphate dehydrogenase [NAD(+)] to synthesize sn-glycerol 3-phosphate. Second, the mitochondrial outer membrane enzyme glycerol-3-phosphate acyltransferase esterifies an acyl-group to the sn-1 position of sn-glycerol 3-phosphate to form 1-acyl-sn-glycerol 3-phosphate (lysophosphatidic acid or LPA). Third, the enzyme 1-acyl-sn-glycerol-3-phosphate acyltransferase converts LPA into phosphatidic acid (PA or 1,2-diacyl-sn-glycerol 3-phosphate) by esterifying an acyl-group to the sn-2 position of the glycerol backbone. PA is then transferred to the inner mitochondrial membrane to continue cardiolipin synthesis. Fourth, magnesium-dependent phosphatidate cytidylyltransferase catalyzes the conversion of PA into CDP-diacylglycerol. Fifth, CDP-diacylglycerol--glycerol-3-phosphate 3-phosphatidyltransferase synthesizes phosphatidylglycerophosphate (PGP). Sixth, phosphatidylglycerophosphatase and protein-tyrosine phosphatase dephosphorylates PGP to form phosphatidylglycerol (PG). Last, cardiolipin synthase catalyzes the synthesis of cardiolipin by transferring a phosphatidyl group from a second CDP-diacylglycerol to PG. It requires a divalent metal cation cofactor.

Reactions among these elements:
1. Dihydroxyacetone phosphate + NADH => Glycerol 3-phosphate + NAD; enzyme: Glycerol-3-phosphate dehydrogenase [NAD(+)], cytoplasmic (GPD1)
2. Isotridecanoyl-CoA + Glycerol 3-phosphate => Coenzyme A + LysoPA(i-13:0/0:0); enzyme: Glycerol-3-phosphate acyltransferase (GPAM)
3. LysoPA(i-13:0/0:0) + Anteisotridecanoyl-CoA => PA(i-13:0/a-13:0) + Coenzyme A; enzyme: 1-Acyl-sn-glycerol-3-phosphate acyltransferase epsilon (AGPAT5)
4. Cytidine triphosphate + PA(i-13:0/a-13:0) => Pyrophosphate + CDP-DG(i-13:0/a-13:0); enzyme: Phosphatidate cytidylyltransferase 2 (CDS2)
5. CDP-DG(i-13:0/a-13:0) + Glycerol 3-phosphate => PGP(i-13:0/a-13:0) + Cytidine monophosphate; enzyme: CDP-diacylglycerol--glycerol-3-phosphate 3-phosphatidyltransferase, mitochondrial (PGS1)

Proteins:
Glycerol-3-phosphate dehydrogenase [NAD(+)], cytoplasmic (GPD1, P21695); 1-Acyl-sn-glycerol-3-phosphate acyltransferase epsilon (AGPAT5, Q9NUQ2); Phosphatidate cytidylyltransferase 2 (CDS2, O95674); CDP-diacylglycerol--glycerol-3-phosphate 3-phosphatidyltransferase, mitochondrial (PGS1, Q32NB8); Phosphatidylglycerophosphatase and protein-tyrosine phosphatase 1 (PTPMT1, Q8WUK0); Cardiolipin synthase (CRLS1, Q9UJA2); Glycerol-3-phosphate acyltransferase

Genes in the diagram:
GPAM

Metabolites:
Anteisotridecanoyl-CoA; CDP-DG(a-13:0/i-17:0); CDP-DG(i-13:0/a-13:0); Coenzyme A; Cytidine monophosphate; Cytidine triphosphate; Dihydroxyacetone phosphate; Glycerol 3-phosphate; Hydrogen Ion; Isotridecanoyl-CoA; LysoPA(i-13:0/0:0); NAD; NADH; PA(i-13:0/a-13:0); PG(16:0/16:0); PGP(i-13:0/a-13:0); Phosphate; Pyrophosphate; Water

References:
PMID 16678169, PMID 21173190, PMID 22409430, PMID 18238778, PMID 24549054, PMID 7772607, PMID 14702039, PMID 17974005